One subsystem of Path2Models BMID000000142092, a genome-scale metabolic model of Haloquadratum walsbyi (strain DSM 16854 / JCM 12705 / C23): 8 reactions and 3 genes.
The model assigns no subsystems; reactions are grouped by the KEGG pathway of their KEGG reaction, so a group may be only a fragment of its pathway. Arrows are two-way because the pipeline did not curate directions.

1. Geranylgeranyl-diphosphate:geranylgeranyl-diphosphate geranylgeranyltransferase, EC 2.5.1.32, 2.5.1.99
   2 Geranylgeranyl diphosphate <=> diphosphate(3-) + (1R,2R,3R)-prephytoene diphosphate  (intracellular)
   Genes: HQRW_RS10055 [Hqrw_3254]
   KEGG R02065

2. prephytoene diphosphate:geranylgeranyl-diphosphate geranylgeranyltransferase, EC 2.5.1.32
   diphosphate(3-) + 15-cis-phytoene <=> (1R,2R,3R)-prephytoene diphosphate  (intracellular)
   Genes: HQRW_RS10055 [Hqrw_3254]
   KEGG R04218

3. prephytoene diphosphate:geranylgeranyl-diphosphate geranylgeranyltransferase, EC 2.5.1.32, 2.5.1.99
   diphosphate(3-) + all-trans-phytoene <=> (1R,2R,3R)-prephytoene diphosphate  (intracellular)
   Genes: HQRW_RS10055 [Hqrw_3254]
   KEGG R07270

4. farnesyl-diphosphate:farnesyl-diphosphate farnesyltransferase, EC 2.5.1.-, 2.5.1.103, 2.5.1.21, 2.5.1.96
   2 Farnesyl diphosphate <=> diphosphate(3-) + presqualene diphosphate  (intracellular)
   Genes: HQRW_RS07120 [Hqrw_2600]
   KEGG R00702

5. 15-cis-phytoene:acceptor oxidoreductase, EC 1.3.99.-, 1.3.99.28, 1.3.99.29, 1.3.99.30, 1.3.99.31
   15-cis-phytoene + an oxidized electron acceptor <=> all-trans-phytofluene + AH2  (intracellular)
   Genes: HQRW_RS10070 [Hqrw_3257]
   KEGG R09692

6. 15-cis-phytoene:acceptor oxidoreductase, EC 1.3.5.5, 1.3.99.-, 1.3.99.28, 1.3.99.29, 1.3.99.30, 1.3.99.31
   all-trans-zeta-carotene + AH2 <=> all-trans-phytofluene + an oxidized electron acceptor  (intracellular)
   Genes: HQRW_RS10070 [Hqrw_3257]
   KEGG R04787

7. Neurosporene, hydrogen-donor:oxygen oxidoreductase, EC 1.3.5.6, 1.3.99.26, 1.3.99.30, 1.3.99.31
   2 H2O + lycopene + an oxidized electron acceptor <=> AH2 + dioxygen + neurosporene  (intracellular)
   Genes: HQRW_RS10070 [Hqrw_3257]
   KEGG R04800

8. zeta-Carotene, hydrogen-donor:oxygen oxidoreductase, EC 1.3.5.6, 1.3.99.26, 1.3.99.28, 1.3.99.30, 1.3.99.31
   2 H2O + an oxidized electron acceptor + neurosporene <=> all-trans-zeta-carotene + AH2 + dioxygen  (intracellular)
   Genes: HQRW_RS10070 [Hqrw_3257]
   KEGG R04798

Genes: HQRW_RS10055, HQRW_RS10070, HQRW_RS07120

Subsystem: Carotenoid biosynthesis